Metabolic pathways - Candidatus Arsenophonus nilaparvatae HZAU 001
KEGG pathway aniv01100
Organism: Candidatus Arsenophonus nilaparvatae HZAU 001
Projected from a reference pathway through KEGG orthologs, so not all of it need apply to this organism.
Only part of this genome's gene assignments is listed here.
Class: Pathway map

UDP-GlcNAc biosynthesis, prokaryotes, Fru-6P => UDP-GlcNAc (module M00909, complete in this genome)
(1) D-Fructose 6-phosphate <=> D-Glucosamine 6-phosphate. Reaction R00768.
(2) D-Glucosamine 6-phosphate <=> alpha-D-Glucosamine 1-phosphate. Reaction R02060.
(3) alpha-D-Glucosamine 1-phosphate <=> N-Acetyl-alpha-D-glucosamine 1-phosphate. Acetyl-CoA + alpha-D-Glucosamine 1-phosphate <=> CoA + N-Acetyl-alpha-D-glucosamine 1-phosphate (R05332, EC 2.3.1.157). Catalysed by bifunctional UDP-N-acetylglucosamine pyrophosphorylase / glucosamine-1-phosphate N-acetyltransferase: glmU (WH390_00040).
(4) N-Acetyl-alpha-D-glucosamine 1-phosphate <=> UDP-N-acetyl-alpha-D-glucosamine. UTP + N-Acetyl-alpha-D-glucosamine 1-phosphate <=> Diphosphate + UDP-N-acetyl-alpha-D-glucosamine (R00416, EC 2.7.7.23). Catalysed by bifunctional UDP-N-acetylglucosamine pyrophosphorylase / glucosamine-1-phosphate N-acetyltransferase: glmU.

Glycine cleavage system (module M00621, partly present)
(1) Glycine + Lipoylprotein <=> [Protein]-S8-aminomethyldihydrolipoyllysine + CO2. Reaction R03425.
(2) [Protein]-S8-aminomethyldihydrolipoyllysine + Tetrahydrofolate <=> Dihydrolipoylprotein + 5,10-Methylenetetrahydrofolate + Ammonia (R04125, EC 2.1.2.10). Catalysed by glycine cleavage system T protein (aminomethyltransferase): gcvT (WH390_04645).
(3) Dihydrolipoylprotein <=> Lipoylprotein. Dihydrolipoylprotein + NAD+ <=> Lipoylprotein + NADH + H+ (R03815, EC 1.8.1.4). Catalysed by dihydrolipoyl dehydrogenase: lpdA (WH390_04560).
(4) From the substrate of step 2: Glycine + Tetrahydrofolate <=> Ammonia + 5,10-Methylenetetrahydrofolate. Glycine + Tetrahydrofolate + NAD+ <=> 5,10-Methylenetetrahydrofolate + Ammonia + CO2 + NADH + H+ (R01221, EC 1.4.1.27). Catalysed by dihydrolipoyl dehydrogenase: lpdA; glycine cleavage system T protein (aminomethyltransferase): gcvT.

Pentose phosphate pathway, oxidative phase, glucose-6P => ribulose-5P (module M00006, partly present)
(1) beta-D-Glucose 6-phosphate <=> D-Glucono-1,5-lactone 6-phosphate. Reaction R02736 or R10907.
(2) D-Glucono-1,5-lactone 6-phosphate <=> 6-Phospho-D-gluconate. Reaction R02035.
(3) 6-Phospho-D-gluconate <=> D-Ribulose 5-phosphate. 6-Phospho-D-gluconate + NADP+ <=> D-Ribulose 5-phosphate + CO2 + NADPH + H+ (R01528, EC 1.1.1.44). Catalysed by 6-phosphogluconate dehydrogenase: gndA (WH390_05255). Alternatively: 6-Phospho-D-gluconate + NAD+ <=> D-Ribulose 5-phosphate + CO2 + NADH + H+ (R10221, EC 1.1.1.343). Catalysed by 6-phosphogluconate dehydrogenase: gndA.

Further reactions
  Acetyl-[acyl-carrier protein] + Malonyl-[acyl-carrier protein] <=> Acetoacetyl-[acp]. Acetyl-[acyl-carrier protein] + Malonyl-[acyl-carrier protein] <=> Acetoacetyl-[acp] + CO2 + Acyl-carrier protein (R04355, EC 2.3.1.41). Catalysed by 3-oxoacyl-[acyl-carrier-protein] synthase I: fabB (WH390_03385).
  (3R)-3-Hydroxybutanoyl-[acyl-carrier protein] <=> But-2-enoyl-[acyl-carrier protein]. (3R)-3-Hydroxybutanoyl-[acyl-carrier protein] <=> But-2-enoyl-[acyl-carrier protein] + H2O (R04428, EC 4.2.1.59). Catalysed by 3-hydroxyacyl-[acyl-carrier protein] dehydratase / trans-2-decenoyl-[acyl-carrier protein] isomerase: fabA (WH390_11730).
  Butyryl-[acp] + Malonyl-[acyl-carrier protein] <=> 3-Oxohexanoyl-[acp]. Butyryl-[acp] + Malonyl-[acyl-carrier protein] <=> 3-Oxohexanoyl-[acp] + CO2 + Acyl-carrier protein (R04952, EC 2.3.1.41). Catalysed by 3-oxoacyl-[acyl-carrier-protein] synthase I: fabB.
  (3R)-3-Hydroxyhexanoyl-[acyl-carrier protein] <=> trans-Hex-2-enoyl-[acp]. (3R)-3-Hydroxyhexanoyl-[acyl-carrier protein] <=> trans-Hex-2-enoyl-[acp] + H2O (R04954, EC 4.2.1.59). Catalysed by 3-hydroxyacyl-[acyl-carrier protein] dehydratase / trans-2-decenoyl-[acyl-carrier protein] isomerase: fabA.
  Hexanoyl-[acp] + Malonyl-[acyl-carrier protein] <=> 3-Oxooctanoyl-[acp]. Hexanoyl-[acp] + Malonyl-[acyl-carrier protein] <=> 3-Oxooctanoyl-[acp] + CO2 + Acyl-carrier protein (R04957, EC 2.3.1.41). Catalysed by 3-oxoacyl-[acyl-carrier-protein] synthase I: fabB.
  (3R)-3-Hydroxyoctanoyl-[acyl-carrier protein] <=> trans-Oct-2-enoyl-[acp]. (3R)-3-Hydroxyoctanoyl-[acyl-carrier protein] <=> trans-Oct-2-enoyl-[acp] + H2O (R04537, EC 4.2.1.59). Catalysed by 3-hydroxyacyl-[acyl-carrier protein] dehydratase / trans-2-decenoyl-[acyl-carrier protein] isomerase: fabA.
  Octanoyl-[acp] + Malonyl-[acyl-carrier protein] <=> 3-Oxodecanoyl-[acp]. Octanoyl-[acp] + Malonyl-[acyl-carrier protein] <=> 3-Oxodecanoyl-[acp] + CO2 + Acyl-carrier protein (R04960, EC 2.3.1.41). Catalysed by 3-oxoacyl-[acyl-carrier-protein] synthase I: fabB.
  (3R)-3-Hydroxydecanoyl-[acyl-carrier protein] <=> trans-Dec-2-enoyl-[acp]. (3R)-3-Hydroxydecanoyl-[acyl-carrier protein] <=> trans-Dec-2-enoyl-[acp] + H2O (R04535, EC 4.2.1.59). Catalysed by 3-hydroxyacyl-[acyl-carrier protein] dehydratase / trans-2-decenoyl-[acyl-carrier protein] isomerase: fabA.
  Decanoyl-[acp] + Malonyl-[acyl-carrier protein] <=> 3-Oxododecanoyl-[acp]. Decanoyl-[acp] + Malonyl-[acyl-carrier protein] <=> 3-Oxododecanoyl-[acp] + CO2 + Acyl-carrier protein (R04963, EC 2.3.1.41). Catalysed by 3-oxoacyl-[acyl-carrier-protein] synthase I: fabB.
  (3R)-3-Hydroxydodecanoyl-[acyl-carrier protein] <=> trans-Dodec-2-enoyl-[acp]. (3R)-3-Hydroxydodecanoyl-[acyl-carrier protein] <=> trans-Dodec-2-enoyl-[acp] + H2O (R04965, EC 4.2.1.59). Catalysed by 3-hydroxyacyl-[acyl-carrier protein] dehydratase / trans-2-decenoyl-[acyl-carrier protein] isomerase: fabA.
  Dodecanoyl-[acyl-carrier protein] + Malonyl-[acyl-carrier protein] <=> 3-Oxotetradecanoyl-[acp]. Dodecanoyl-[acyl-carrier protein] + Malonyl-[acyl-carrier protein] <=> 3-Oxotetradecanoyl-[acp] + CO2 + Acyl-carrier protein (R04726, EC 2.3.1.41). Catalysed by 3-oxoacyl-[acyl-carrier-protein] synthase I: fabB.
  (3R)-3-Hydroxytetradecanoyl-[acyl-carrier protein] <=> trans-Tetradec-2-enoyl-[acp]. (3R)-3-Hydroxytetradecanoyl-[acyl-carrier protein] <=> trans-Tetradec-2-enoyl-[acp] + H2O (R04568, EC 4.2.1.59). Catalysed by 3-hydroxyacyl-[acyl-carrier protein] dehydratase / trans-2-decenoyl-[acyl-carrier protein] isomerase: fabA.
  Tetradecanoyl-[acp] + Malonyl-[acyl-carrier protein] <=> 3-Oxohexadecanoyl-[acp]. Tetradecanoyl-[acp] + Malonyl-[acyl-carrier protein] <=> 3-Oxohexadecanoyl-[acp] + CO2 + Acyl-carrier protein (R04968, EC 2.3.1.41). Catalysed by 3-oxoacyl-[acyl-carrier-protein] synthase I: fabB.
  (3R)-3-Hydroxypalmitoyl-[acyl-carrier protein] <=> trans-Hexadec-2-enoyl-[acp]. (3R)-3-Hydroxypalmitoyl-[acyl-carrier protein] <=> trans-Hexadec-2-enoyl-[acp] + H2O (R04544, EC 4.2.1.59). Catalysed by 3-hydroxyacyl-[acyl-carrier protein] dehydratase / trans-2-decenoyl-[acyl-carrier protein] isomerase: fabA.
  Palmitoyl-CoA <=> trans-Hexadec-2-enoyl-CoA. Palmitoyl-CoA + FAD <=> trans-Hexadec-2-enoyl-CoA + FADH2 (R01279, EC 1.3.99.-). Catalysed by acyl-CoA dehydrogenase: fadE (WH390_01810).
  Tetradecanoyl-CoA <=> trans-Tetradec-2-enoyl-CoA. Tetradecanoyl-CoA + FAD <=> trans-Tetradec-2-enoyl-CoA + FADH2 (R03990, EC 1.3.99.-). Catalysed by acyl-CoA dehydrogenase: fadE.
  Lauroyl-CoA <=> 2-trans-Dodecenoyl-CoA. Lauroyl-CoA + FAD <=> 2-trans-Dodecenoyl-CoA + FADH2 (R03857, EC 1.3.99.-). Catalysed by acyl-CoA dehydrogenase: fadE.
  Decanoyl-CoA <=> trans-Dec-2-enoyl-CoA. Decanoyl-CoA + FAD <=> trans-Dec-2-enoyl-CoA + FADH2 (R04754, EC 1.3.99.-). Catalysed by acyl-CoA dehydrogenase: fadE.
  Octanoyl-CoA <=> trans-Oct-2-enoyl-CoA. Octanoyl-CoA + FAD <=> trans-Oct-2-enoyl-CoA + FADH2 (R03777, EC 1.3.99.-). Catalysed by acyl-CoA dehydrogenase: fadE.
  Hexanoyl-CoA <=> trans-Hex-2-enoyl-CoA. Hexanoyl-CoA + FAD <=> trans-Hex-2-enoyl-CoA + FADH2 (R04751, EC 1.3.99.-). Catalysed by acyl-CoA dehydrogenase: fadE.
  Butanoyl-CoA <=> Crotonoyl-CoA. Butanoyl-CoA + FAD <=> FADH2 + Crotonoyl-CoA (R01175, EC 1.3.99.-). Catalysed by acyl-CoA dehydrogenase: fadE.
  Fumarate <=> (S)-Malate. (S)-Malate <=> Fumarate + H2O (R01082, EC 4.2.1.2). Catalysed by fumarate hydratase, class II: fumC (WH390_06330).
  Acetaldehyde <=> Acetyl-CoA. Acetaldehyde + CoA + NAD+ <=> Acetyl-CoA + NADH + H+ (R00228, EC 1.2.1.10). Catalysed by acetaldehyde dehydrogenase / alcohol dehydrogenase: adhE (WH390_06550).
  Succinate <=> Succinyl-CoA. ATP + Succinate + CoA <=> ADP + Orthophosphate + Succinyl-CoA (R00405, EC 6.2.1.5). Catalysed by succinyl-CoA synthetase alpha subunit: sucD (WH390_12260).
  D-Glyceraldehyde 3-phosphate <=> Glycerone phosphate (R01015, EC 5.3.1.1). Catalysed by triosephosphate isomerase (TIM): tpiA (WH390_13615).
  L-Methionine <=> S-Adenosyl-L-methionine. Orthophosphate + Diphosphate + S-Adenosyl-L-methionine <=> ATP + L-Methionine + H2O (R00177, EC 2.5.1.6). Catalysed by S-adenosylmethionine synthetase: metK (WH390_04350).
  5'-Methylthioadenosine <=> 5-Methylthio-D-ribose. 5'-Methylthioadenosine + H2O <=> Adenine + 5-Methylthio-D-ribose (R01401, EC 3.2.2.9). Catalysed by adenosylhomocysteine nucleosidase: mtnN (WH390_00745).
  2-(Formamido)-N1-(5'-phosphoribosyl)acetamidine <=> Aminoimidazole ribotide. ATP + 2-(Formamido)-N1-(5'-phosphoribosyl)acetamidine <=> ADP + Orthophosphate + Aminoimidazole ribotide (R04208, EC 6.3.3.1). Catalysed by phosphoribosylformylglycinamidine cyclo-ligase: purM (WH390_07115).
  3-Phospho-D-glycerate <=> 2-Phospho-D-glycerate. 2-Phospho-D-glycerate <=> 3-Phospho-D-glycerate (R01518, EC 5.4.2.11). Catalysed by 2,3-bisphosphoglycerate-dependent phosphoglycerate mutase: gpmA (WH390_12165).
  Phosphoenolpyruvate <=> Pyruvate. ATP + Pyruvate <=> ADP + Phosphoenolpyruvate (R00200, EC 2.7.1.40). Catalysed by pyruvate kinase: pyk (WH390_05845), pykF (WH390_06825).
  UDP-2,3-bis(3-hydroxytetradecanoyl)glucosamine + Lipid X <=> Lipid A disaccharide. UDP-2,3-bis(3-hydroxytetradecanoyl)glucosamine + Lipid X <=> UDP + Lipid A disaccharide (R04606, EC 2.4.1.182). Catalysed by lipid-A-disaccharide synthase: lpxB (WH390_09365).
  Lipid A disaccharide <=> 2,3,2'3'-Tetrakis(3-hydroxytetradecanoyl)-D-glucosaminyl-1,6-beta-D-glucosamine 1,4'-bisphosphate. ATP + Lipid A disaccharide <=> ADP + 2,3,2'3'-Tetrakis(3-hydroxytetradecanoyl)-D-glucosaminyl-1,6-beta-D-glucosamine 1,4'-bisphosphate (R04657, EC 2.7.1.130). Catalysed by tetraacyldisaccharide 4'-kinase: lpxK (WH390_11875).
  Lauroyl-KDO2-lipid IV(A) <=> KDO2-lipid A. Tetradecanoyl-[acp] + Lauroyl-KDO2-lipid IV(A) <=> KDO2-lipid A + Acyl-carrier protein (R05075, EC 2.3.1.243). Catalysed by lauroyl-Kdo2-lipid IVA myristoyltransferase: lpxM (WH390_05835).
  L-Glutamate <=> L-Glutamyl-tRNA(Glu). tRNA(Glu) + L-Glutamate + ATP <=> L-Glutamyl-tRNA(Glu) + Diphosphate + AMP (R05578, EC 6.1.1.17). Catalysed by glutamyl-tRNA synthetase: gltX (WH390_03550).
  L-Glutamyl-tRNA(Glu) <=> (S)-4-Amino-5-oxopentanoate. L-Glutamyl-tRNA(Glu) + NADPH + H+ <=> (S)-4-Amino-5-oxopentanoate + tRNA(Glu) + NADP+ (R04109, EC 1.2.1.70). Catalysed by glutamyl-tRNA reductase: hemA (WH390_05645).
  Malonyl-[acp] methyl ester <=> 3-Ketoglutaryl-[acp] methyl ester. Malonyl-[acp] methyl ester + Malonyl-[acyl-carrier protein] <=> 3-Ketoglutaryl-[acp] methyl ester + CO2 + Acyl-carrier protein (R10115, EC 2.3.1.41). Catalysed by 3-oxoacyl-[acyl-carrier-protein] synthase I: fabB.
  Glutaryl-[acp] methyl ester <=> 3-Ketopimeloyl-[acp] methyl ester. Glutaryl-[acp] methyl ester + Malonyl-[acyl-carrier protein] <=> 3-Ketopimeloyl-[acp] methyl ester + CO2 + Acyl-carrier protein (R10119, EC 2.3.1.41). Catalysed by 3-oxoacyl-[acyl-carrier-protein] synthase I: fabB.
  Pimeloyl-[acyl-carrier protein] methyl ester <=> Pimeloyl-[acyl-carrier protein]. Pimeloyl-[acyl-carrier protein] methyl ester + H2O <=> Pimeloyl-[acyl-carrier protein] + Methanol (R09725, EC 3.1.1.85). Catalysed by pimeloyl-[acyl-carrier protein] methyl ester esterase: bioH (WH390_08820).
  Uridine <=> alpha-D-Ribose 1-phosphate. Uridine + Orthophosphate <=> Uracil + alpha-D-Ribose 1-phosphate (R01876, EC 2.4.2.3). Catalysed by uridine phosphorylase: udp (WH390_11215).
  Thiamin monophosphate <=> Thiamin diphosphate. ATP + Thiamin monophosphate <=> ADP + Thiamin diphosphate (R00617, EC 2.7.4.16). Catalysed by thiamine-monophosphate kinase: thiL (WH390_08315).
  L-Aspartate <=> 4-Phospho-L-aspartate. ATP + L-Aspartate <=> ADP + 4-Phospho-L-aspartate (R00480, EC 2.7.2.4). Catalysed by bifunctional aspartokinase / homoserine dehydrogenase 1: thrA (WH390_08515).
  (2S,4S)-4-Hydroxy-2,3,4,5-tetrahydrodipicolinate <=> 2,3,4,5-Tetrahydrodipicolinate. 2,3,4,5-Tetrahydrodipicolinate + NAD+ + H2O <=> (2S,4S)-4-Hydroxy-2,3,4,5-tetrahydrodipicolinate + NADH + H+ (R04198, EC 1.17.1.8). Catalysed by 4-hydroxy-tetrahydrodipicolinate reductase: dapB (WH390_08425).
  (2S,4S)-4-Hydroxy-2,3,4,5-tetrahydrodipicolinate <=> 2,3,4,5-Tetrahydrodipicolinate. 2,3,4,5-Tetrahydrodipicolinate + NADP+ + H2O <=> (2S,4S)-4-Hydroxy-2,3,4,5-tetrahydrodipicolinate + NADPH + H+ (R04199, EC 1.17.1.8). Catalysed by 4-hydroxy-tetrahydrodipicolinate reductase: dapB.
  LL-2,6-Diaminoheptanedioate <=> meso-2,6-Diaminoheptanedioate (R02735, EC 5.1.1.7). Catalysed by diaminopimelate epimerase: dapF (WH390_10880).
  2,3,4,5-Tetrahydrodipicolinate <=> N-Succinyl-2-L-amino-6-oxoheptanedioate. Succinyl-CoA + 2,3,4,5-Tetrahydrodipicolinate + H2O <=> CoA + N-Succinyl-2-L-amino-6-oxoheptanedioate (R04365, EC 2.3.1.117). Catalysed by 2,3,4,5-tetrahydropyridine-2,6-dicarboxylate N-succinyltransferase: dapD (WH390_09445).
  L-Aspartate 4-semialdehyde <=> L-Homoserine. L-Homoserine + NAD+ <=> L-Aspartate 4-semialdehyde + NADH + H+ (R01773, EC 1.1.1.3). Catalysed by bifunctional aspartokinase / homoserine dehydrogenase 1: thrA.
  L-Aspartate 4-semialdehyde <=> L-Homoserine. L-Homoserine + NADP+ <=> L-Aspartate 4-semialdehyde + NADPH + H+ (R01775, EC 1.1.1.3). Catalysed by bifunctional aspartokinase / homoserine dehydrogenase 1: thrA.
  Enzyme N6-(dihydrolipoyl)lysine <=> Enzyme N6-(lipoyl)lysine. Enzyme N6-(dihydrolipoyl)lysine + NAD+ <=> Enzyme N6-(lipoyl)lysine + NADH + H+ (R07618, EC 1.8.1.4). Catalysed by dihydrolipoyl dehydrogenase: lpdA.
  7-Carboxy-7-carbaguanine <=> 7-Cyano-7-carbaguanine. 2 ATP + Ammonia + 7-Carboxy-7-carbaguanine <=> 2 AMP + 2 Diphosphate + 7-Cyano-7-carbaguanine (R09978, EC 6.3.4.20). Catalysed by 7-cyano-7-deazaguanine synthase: queC (WH390_08185).
  2-Dehydro-3-deoxy-D-arabino-heptonate 7-phosphate <=> 3-Dehydroquinate. 2-Dehydro-3-deoxy-D-arabino-heptonate 7-phosphate <=> 3-Dehydroquinate + Orthophosphate (R03083, EC 4.2.3.4). Catalysed by 3-dehydroquinate synthase: aroB (WH390_09235).
  Acetate <=> Acetyl-CoA. ATP + Acetate + CoA <=> AMP + Diphosphate + Acetyl-CoA (R00235, EC 6.2.1.1). Catalysed by acetyl-CoA synthetase: acs (WH390_09270).
  O-Phospho-4-hydroxy-L-threonine <=> 2-Amino-3-oxo-4-phosphonooxybutyrate. O-Phospho-4-hydroxy-L-threonine + NAD+ <=> 2-Amino-3-oxo-4-phosphonooxybutyrate + NADH + H+ (R05681, EC 1.1.1.262). Catalysed by 4-hydroxythreonine-4-phosphate dehydrogenase: pdxA (WH390_09635).
  2-Amino-3-oxo-4-phosphonooxybutyrate <=> 3-Amino-2-oxopropyl phosphate. 2-Amino-3-oxo-4-phosphonooxybutyrate <=> 3-Amino-2-oxopropyl phosphate + CO2 (R07406, EC 1.1.1.262). Catalysed by 4-hydroxythreonine-4-phosphate dehydrogenase: pdxA.
  Orotate + 5-Phospho-alpha-D-ribose 1-diphosphate <=> Orotidine 5'-phosphate. Orotidine 5'-phosphate + Diphosphate <=> Orotate + 5-Phospho-alpha-D-ribose 1-diphosphate (R01870, EC 2.4.2.10). Catalysed by orotate phosphoribosyltransferase: pyrE (WH390_08890).
  L-Threonine <=> 2-Oxobutanoate. L-Threonine <=> 2-Oxobutanoate + Ammonia (R00996, EC 4.3.1.19). Catalysed by threonine dehydratase: ilvA (WH390_11045).
  S-Adenosyl-L-homocysteine <=> S-Ribosyl-L-homocysteine. S-Adenosyl-L-homocysteine + H2O <=> S-Ribosyl-L-homocysteine + Adenine (R00194, EC 3.2.2.9). Catalysed by adenosylhomocysteine nucleosidase: mtnN.
  dTMP <=> dTDP. ATP + dTMP <=> ADP + dTDP (R02094, EC 2.7.4.9). Catalysed by dTMP kinase: tmk (WH390_02860).
  Sedoheptulose 7-phosphate <=> D-glycero-beta-D-manno-Heptose 7-phosphate (R05645, EC 5.3.1.28). Catalysed by D-sedoheptulose 7-phosphate isomerase: lpcA (WH390_01805).
  L-Serine <=> Pyruvate. L-Serine <=> Pyruvate + Ammonia (R00220, EC 4.3.1.19). Catalysed by threonine dehydratase: ilvA.
  L-Glutamate + L-Cysteine <=> gamma-L-Glutamyl-L-cysteine. ATP + L-Glutamate + L-Cysteine <=> ADP + Orthophosphate + gamma-L-Glutamyl-L-cysteine (R00894, EC 6.3.2.2). Catalysed by glutamate---cysteine ligase: gshA (WH390_01650).
  Xanthosine 5'-phosphate <=> GMP. ATP + Xanthosine 5'-phosphate + Ammonia <=> AMP + Diphosphate + GMP (R01230, EC 6.3.5.2). Catalysed by GMP synthase (glutamine-hydrolysing): guaA (WH390_06965).
  Xanthosine 5'-phosphate <=> GMP. ATP + Xanthosine 5'-phosphate + L-Glutamine + H2O <=> AMP + Diphosphate + GMP + L-Glutamate (R01231, EC 6.3.5.2). Catalysed by GMP synthase (glutamine-hydrolysing): guaA.
  1D-myo-Inositol 3-phosphate <=> myo-Inositol. 1D-myo-Inositol 3-phosphate + H2O <=> myo-Inositol + Orthophosphate (R01187, EC 3.1.3.25). Catalysed by myo-inositol-1(or 4)-monophosphatase: suhB (WH390_03725).
  UDP-alpha-D-galactose <=> UDP-glucose. UDP-glucose <=> UDP-alpha-D-galactose (R00291, EC 5.1.3.2). Catalysed by UDP-glucose 4-epimerase: galE (WH390_04175).
  sn-Glycerol 3-phosphate <=> 1-Acyl-sn-glycerol 3-phosphate. sn-Glycerol 3-phosphate + Acyl-CoA <=> 1-Acyl-sn-glycerol 3-phosphate + CoA (R00851, EC 2.3.1.15). Catalysed by glycerol-3-phosphate O-acyltransferase: plsB (WH390_00545).
  Sedoheptulose 7-phosphate <=> D-glycero-alpha-D-manno-Heptose 7-phosphate (R09769, EC 5.3.1.28). Catalysed by D-sedoheptulose 7-phosphate isomerase: lpcA.
  O-Phospho-L-serine <=> L-Serine. O-Phospho-L-serine + H2O <=> L-Serine + Orthophosphate (R00582, EC 3.1.3.3). Catalysed by phosphoserine phosphatase: serB (WH390_08575).
  alpha-D-Glucose 6-phosphate <=> D-Glucose 1-phosphate. D-Glucose 1-phosphate <=> alpha-D-Glucose 6-phosphate (R00959, EC 5.4.2.2). Catalysed by phosphoglucomutase: pgm (WH390_12400).
  D-Glucose 1-phosphate <=> D-Glucose 6-phosphate (R08639, EC 5.4.2.2). Catalysed by phosphoglucomutase: pgm.
  Hexadecanoic acid <=> Palmitoyl-CoA. ATP + Hexadecanoic acid + CoA <=> AMP + Palmitoyl-CoA + Diphosphate (R01280, EC 6.2.1.3). Catalysed by long-chain-fatty-acid---CoA ligase: fadD (WH390_05905).
  Ubiquinone + NADH + H+ => Ubiquinol + NAD+. Ubiquinone + NADH + H+ + 4 H+ <=> Ubiquinol + NAD+ + 4 H+ (R11945, EC 7.1.1.2). Catalysed by NADH-quinone oxidoreductase subunit F: nuoF (WH390_03220); NADH-quinone oxidoreductase subunit H: nuoH (WH390_03210); NADH-quinone oxidoreductase subunit J: nuoJ (WH390_03200); NADH-quinone oxidoreductase subunit L: nuoL (WH390_03190); NADH-quinone oxidoreductase subunit M: nuoM (WH390_03185).
  2-Oxoadipate <=> Glutaryl-CoA. 2-Oxoadipate + CoA + NAD+ <=> Glutaryl-CoA + CO2 + NADH + H+ (R01933, EC 1.2.1.-). Catalysed by dihydrolipoyl dehydrogenase: lpdA.
  Malonyl-[acyl-carrier protein] + Hexadecanoyl-[acp] <=> 3-Oxostearoyl-[acp]. Hexadecanoyl-[acp] + Malonyl-[acyl-carrier protein] <=> 3-Oxostearoyl-[acp] + Acyl-carrier protein + CO2 (R07762, EC 2.3.1.41). Catalysed by 3-oxoacyl-[acyl-carrier-protein] synthase I: fabB.
  Pantetheine 4'-phosphate <=> Dephospho-CoA. Dephospho-CoA + H2O <=> Pantetheine 4'-phosphate + AMP (R03036, EC 3.6.1.9). Catalysed by nucleoside triphosphate diphosphatase: mazG (WH390_00765).
  Fumarate <=> L-Aspartate. L-Aspartate <=> Fumarate + Ammonia (R00490, EC 4.3.1.1). Catalysed by aspartate ammonia-lyase: aspA (WH390_11470).
  Acetate <=> Acetyl adenylate. ATP + Acetate <=> Diphosphate + Acetyl adenylate (R00316, EC 6.2.1.1). Catalysed by acetyl-CoA synthetase: acs.
  Acetyl adenylate <=> Acetyl-CoA. Acetyl adenylate + CoA <=> AMP + Acetyl-CoA (R00236, EC 6.2.1.1). Catalysed by acetyl-CoA synthetase: acs.
  Pyruvate <=> Acetyl-CoA. Pyruvate + CoA + NAD+ <=> Acetyl-CoA + CO2 + NADH + H+ (R00209, EC 1.2.1.104). Catalysed by dihydrolipoyl dehydrogenase: lpdA.
  Phosphoenolpyruvate <=> Pyruvate. Nucleoside triphosphate + Pyruvate <=> NDP + Phosphoenolpyruvate (R02320, EC 2.7.1.40). Catalysed by pyruvate kinase: pyk, pykF.
  2-Oxoglutarate <=> Succinyl-CoA. 2-Oxoglutarate + CoA + NAD+ <=> Succinyl-CoA + CO2 + NADH + H+ (R08549, EC 1.2.1.105). Catalysed by dihydrolipoyl dehydrogenase: lpdA.
  Itaconate <=> Itaconyl-CoA. ATP + Itaconate + CoA <=> ADP + Orthophosphate + Itaconyl-CoA (R02404, EC 6.2.1.5). Catalysed by succinyl-CoA synthetase alpha subunit: sucD.
  GTP <=> GMP. GTP + H2O <=> GMP + Diphosphate (R00426, EC 3.6.1.9). Catalysed by nucleoside triphosphate diphosphatase: mazG.
  GDP <=> GTP. GTP + Pyruvate <=> GDP + Phosphoenolpyruvate (R00430, EC 2.7.1.40). Catalysed by pyruvate kinase: pyk, pykF.
  Guanine <=> GMP. GMP + Diphosphate <=> Guanine + 5-Phospho-alpha-D-ribose 1-diphosphate (R01229, EC 2.4.2.8). Catalysed by hypoxanthine phosphoribosyltransferase: hpt (WH390_00685).
  Xanthine <=> Xanthosine 5'-phosphate. Xanthosine 5'-phosphate + Diphosphate <=> Xanthine + 5-Phospho-alpha-D-ribose 1-diphosphate (R02142, EC 2.4.2.8). Catalysed by hypoxanthine phosphoribosyltransferase: hpt.
  Tetrahydrofolate <=> 10-Formyltetrahydrofolate. 10-Formyltetrahydrofolate + H2O <=> Formate + Tetrahydrofolate (R00944, EC 3.5.1.10). Catalysed by formyltetrahydrofolate deformylase: purU (WH390_06575).
  ATP <=> AMP. ATP + H2O <=> AMP + Diphosphate (R00087, EC 3.6.1.9). Catalysed by nucleoside triphosphate diphosphatase: mazG.
  dATP <=> dADP. dATP + Pyruvate <=> dADP + Phosphoenolpyruvate (R01138, EC 2.7.1.40). Catalysed by pyruvate kinase: pyk, pykF.
  IMP <=> Hypoxanthine. IMP + Diphosphate <=> Hypoxanthine + 5-Phospho-alpha-D-ribose 1-diphosphate (R01132, EC 2.4.2.8). Catalysed by hypoxanthine phosphoribosyltransferase: hpt.
  CTP <=> CMP. CTP + H2O <=> CMP + Diphosphate (R00515, EC 3.6.1.9). Catalysed by nucleoside triphosphate diphosphatase: mazG.
  CMP <=> Cytidine. ATP + Cytidine <=> ADP + CMP (R00513, EC 2.7.1.48). Catalysed by uridine kinase: udk (WH390_05235).
  CMP <=> Cytidine. UTP + Cytidine <=> UDP + CMP (R00516). Catalysed by uridine kinase: udk.
  CMP <=> Cytidine. GTP + Cytidine <=> GDP + CMP (R00517, EC 2.7.1.48). Catalysed by uridine kinase: udk.
  CMP <=> Cytidine. dATP + Cytidine <=> dADP + CMP (R01548). Catalysed by uridine kinase: udk.
  CMP <=> Cytidine. dGTP + Cytidine <=> dGDP + CMP (R02091). Catalysed by uridine kinase: udk.
  CMP <=> Cytidine. dCTP + Cytidine <=> dCDP + CMP (R02371). Catalysed by uridine kinase: udk.
  CMP <=> Cytidine. dUTP + Cytidine <=> dUDP + CMP (R02372). Catalysed by uridine kinase: udk.
  dUDP <=> dUMP. ATP + dUMP <=> ADP + dUDP (R02098, EC 2.7.4.9). Catalysed by dTMP kinase: tmk.
  alpha-D-Ribose 1-phosphate <=> D-Ribose 5-phosphate (R01057, EC 5.4.2.2). Catalysed by phosphoglucomutase: pgm.
  UMP <=> UTP. UTP + H2O <=> UMP + Diphosphate (R00662, EC 3.6.1.9). Catalysed by nucleoside triphosphate diphosphatase: mazG.
  UMP <=> Uridine. UTP + Uridine <=> UDP + UMP (R00967). Catalysed by uridine kinase: udk.
  UMP <=> Uridine. GTP + Uridine <=> GDP + UMP (R00968, EC 2.7.1.48). Catalysed by uridine kinase: udk.
  UMP <=> Uridine. ITP + Uridine <=> IDP + UMP (R00970). Catalysed by uridine kinase: udk.
  UMP <=> Uridine. dGTP + Uridine <=> dGDP + UMP (R01880). Catalysed by uridine kinase: udk.
  UMP <=> Uridine. dTTP + Uridine <=> dTDP + UMP (R02097). Catalysed by uridine kinase: udk.
  UMP <=> Uridine. dCTP + Uridine <=> dCDP + UMP (R02327). Catalysed by uridine kinase: udk.
  UMP <=> Uridine. dUTP + Uridine <=> dUDP + UMP (R02332). Catalysed by uridine kinase: udk.
  Inositol 1-phosphate <=> myo-Inositol. Inositol 1-phosphate + H2O <=> myo-Inositol + Orthophosphate (R01185, EC 3.1.3.25). Catalysed by myo-inositol-1(or 4)-monophosphatase: suhB.
  UDP-glucose <=> D-Glucose 1-phosphate. UDP-glucose + H2O <=> UMP + D-Glucose 1-phosphate (R00287, EC 3.6.1.9). Catalysed by nucleoside triphosphate diphosphatase: mazG.
  Nicotinate D-ribonucleotide <=> Deamino-NAD+. Deamino-NAD+ + H2O <=> AMP + Nicotinate D-ribonucleotide (R03004, EC 3.6.1.9). Catalysed by nucleoside triphosphate diphosphatase: mazG.
  dGDP <=> dGTP. dGTP + Pyruvate <=> dGDP + Phosphoenolpyruvate (R01858, EC 2.7.1.40). Catalysed by pyruvate kinase: pyk, pykF.
  D-Gluconic acid <=> 6-Phospho-D-gluconate. ATP + D-Gluconic acid <=> ADP + 6-Phospho-D-gluconate (R01737, EC 2.7.1.12). Catalysed by gluconokinase: gntK (WH390_00565).
  dTTP <=> dTMP. dTTP + H2O <=> dTMP + Diphosphate (R11323, EC 3.6.1.9). Catalysed by nucleoside triphosphate diphosphatase: mazG.
  Propanoate <=> Propanoyl-CoA. ATP + Propanoate + CoA <=> AMP + Diphosphate + Propanoyl-CoA (R00925, EC 6.2.1.1). Catalysed by acetyl-CoA synthetase: acs.
  myo-Inositol 4-phosphate <=> myo-Inositol. myo-Inositol 4-phosphate + H2O <=> myo-Inositol + Orthophosphate (R01186, EC 3.1.3.25). Catalysed by myo-inositol-1(or 4)-monophosphatase: suhB.
  3,4-Dihydroxymandelaldehyde <=> 3,4-Dihydroxyphenylethyleneglycol. 3,4-Dihydroxyphenylethyleneglycol + NAD+ <=> 3,4-Dihydroxymandelaldehyde + NADH + H+ (R04880, EC 1.1.1.1). Catalysed by acetaldehyde dehydrogenase / alcohol dehydrogenase: adhE.
  Cys-Gly <=> Glycine + L-Cysteine. Cys-Gly + H2O <=> L-Cysteine + Glycine (R00899, EC 3.4.11.1, 3.4.11.23). Catalysed by leucyl aminopeptidase: pepA (WH390_10410); PepB aminopeptidase: pepB (WH390_03675).
  R-S-Cysteinylglycine <=> S-Substituted L-cysteine. R-S-Cysteinylglycine + H2O <=> S-Substituted L-cysteine + Glycine (R04951, EC 3.4.11.1, 3.4.11.23). Catalysed by leucyl aminopeptidase: pepA; PepB aminopeptidase: pepB.
  Glutathione disulfide <=> Glutathione. 2 Glutathione + NADP+ <=> Glutathione disulfide + NADPH + H+ (R00115, EC 1.8.1.7). Catalysed by glutathione reductase (NADPH): gorA (WH390_13295).
  ITP <=> IMP. ITP + H2O <=> IMP + Diphosphate (R00720, EC 3.6.1.66, 3.6.1.8). Catalysed by nucleoside triphosphate diphosphatase: mazG.
  Ethanol <=> Acetaldehyde. Ethanol + NAD+ <=> Acetaldehyde + NADH + H+ (R00754, EC 1.1.1.1). Catalysed by acetaldehyde dehydrogenase / alcohol dehydrogenase: adhE.
  Butanal <=> Butanoyl-CoA. Butanal + CoA + NAD+ <=> Butanoyl-CoA + NADH + H+ (R01172, EC 1.2.1.10). Catalysed by acetaldehyde dehydrogenase / alcohol dehydrogenase: adhE.
  Nicotinamide D-ribonucleotide <=> NAD+. NAD+ + H2O <=> AMP + Nicotinamide D-ribonucleotide (R00103, EC 3.6.1.9). Catalysed by nucleoside triphosphate diphosphatase: mazG.
  Deoxyuridine <=> Uracil. Deoxyuridine + Orthophosphate <=> Uracil + 2-Deoxy-D-ribose 1-phosphate (R02484, EC 2.4.2.3). Catalysed by uridine phosphorylase: udp.
  (3R)-3-Hydroxyacyl-[acyl-carrier protein] <=> trans-2,3-Dehydroacyl-[acyl-carrier protein]. (3R)-3-Hydroxyacyl-[acyl-carrier protein] <=> trans-2,3-Dehydroacyl-[acyl-carrier protein] + H2O (R10208, EC 4.2.1.59). Catalysed by 3-hydroxyacyl-[acyl-carrier protein] dehydratase / trans-2-decenoyl-[acyl-carrier protein] isomerase: fabA.
  Glutaminyl-tRNA <=> L-Glutamine. ATP + L-Glutamine + tRNA(Gln) <=> AMP + Diphosphate + Glutaminyl-tRNA (R03652, EC 6.1.1.18). Catalysed by glutaminyl-tRNA synthetase: glnS (WH390_12450).
  trans-3-Chloroallyl aldehyde <=> trans-3-Chloro-2-propene-1-ol. trans-3-Chloro-2-propene-1-ol + NAD+ <=> trans-3-Chloroallyl aldehyde + NADH + H+ (R05233, EC 1.1.1.1). Catalysed by acetaldehyde dehydrogenase / alcohol dehydrogenase: adhE.
  cis-3-Chloroallyl aldehyde <=> cis-3-Chloro-2-propene-1-ol. cis-3-Chloro-2-propene-1-ol + NAD+ <=> cis-3-Chloroallyl aldehyde + NADH + H+ (R05234, EC 1.1.1.1). Catalysed by acetaldehyde dehydrogenase / alcohol dehydrogenase: adhE.
  (S)-2-Aminobutanoate <=> gamma-L-Glutamyl-L-2-aminobutyrate. ATP + L-Glutamate + (S)-2-Aminobutanoate <=> ADP + Orthophosphate + gamma-L-Glutamyl-L-2-aminobutyrate (R10993, EC 6.3.2.2). Catalysed by glutamate---cysteine ligase: gshA.
  Acyl-[acyl-carrier protein] + Malonyl-[acyl-carrier protein] <=> 3-Oxoacyl-[acyl-carrier protein] + CO2 + Acyl-carrier protein (R02768, EC 2.3.1.41). Catalysed by 3-oxoacyl-[acyl-carrier-protein] synthase I: fabB.

Other genes on the map
  atpA (WH390_00060): F-type H+/Na+-transporting ATPase subunit alpha [K02111; EC 7.1.2.2, 7.2.2.1]
  ftsI (WH390_04425): cell division protein FtsI (penicillin-binding protein 3) [K03587; EC 3.4.16.4]

Modules complete in this genome
  beta-Oxidation, acyl-CoA synthesis (M00086)
  NADH:quinone oxidoreductase, prokaryotes (M00144)
  Isoleucine biosynthesis, threonine => 2-oxobutanoate => isoleucine (M00570)
  Pimeloyl-ACP biosynthesis, BioC-BioH pathway, malonyl-ACP => pimeloyl-ACP (M00572)
  F-type ATPase, prokaryotes and chloroplasts (M00157)
  UDP-GlcNAc biosynthesis, prokaryotes, Fru-6P => UDP-GlcNAc (M00909)
  UDP-MurNAc biosynthesis, Fru-6P => UDP-MurNAc (M00995)
  PreQ1 biosynthesis, GTP => 7-Aminomethyl-7-deazaguanine (M00988)
